Lactobacillus paracollinoides strain TMW 1.1994 (Tjmoutinho/Lactobacillus): Drug metabolism - cytochrome P450
Organism: Secundilactobacillus paracollinoides
3 reactions and 8 genes.
The model file names no subsystems; reactions are grouped by the subsystem or pathway that their identifiers have in BiGG, VMH, KEGG or MetaCyc, so a group may be only a fragment of its pathway.

1. 4-hydroxy-5-phenyltetrahydro-1,3-oxazin-2-one:NAD+ oxidoreductase, EC 1.1.1.1
   NAD + 4-Hydroxy-5-phenyltetrahydro-1,3-oxazin-2-one <-> NADH + H+ + 5-Phenyl-1,3-oxazinane-2,4-dione  (cytosol)
   Genes: 240427_._20_._peg_._1141 or 240427_._20_._peg_._1196 or 240427_._20_._peg_._1263 or 240427_._20_._peg_._1491 or 240427_._20_._peg_._2655 or 240427_._20_._peg_._3025 or 240427_._20_._peg_._3036 or 240427_._20_._peg_._776

2. alcophosphamide:NAD+ oxidoreductase, EC 1.1.1.1
   NADH + H+ + Aldophosphamide <-> NAD + Alcophosphamide  (cytosol)
   Genes: 240427_._20_._peg_._1141 or 240427_._20_._peg_._1196 or 240427_._20_._peg_._1263 or 240427_._20_._peg_._1491 or 240427_._20_._peg_._2655 or 240427_._20_._peg_._3025 or 240427_._20_._peg_._3036 or 240427_._20_._peg_._776

3. 2-phenyl-1,3-propanediol monocarbamate:NAD+ oxidoreductase, EC 1.1.1.1
   NAD + 2-Phenyl-1,3-propanediol monocarbamate <-> NADH + H+ + 3-Carbamoyl-2-phenylpropionaldehyde  (cytosol)
   Genes: 240427_._20_._peg_._1141 or 240427_._20_._peg_._1196 or 240427_._20_._peg_._1263 or 240427_._20_._peg_._1491 or 240427_._20_._peg_._2655 or 240427_._20_._peg_._3025 or 240427_._20_._peg_._3036 or 240427_._20_._peg_._776

Genes: 240427_._20_._peg_._1141, 240427_._20_._peg_._1196, 240427_._20_._peg_._1263, 240427_._20_._peg_._1491, 240427_._20_._peg_._2655, 240427_._20_._peg_._3025, 240427_._20_._peg_._3036, 240427_._20_._peg_._776